# Cardiolipin Biosynthesis CL(22:5(7Z,10Z,13Z,16Z,19Z)/16:0/16:0/22:6(4Z,7Z,10Z,13Z,16Z,19Z)) (SMP0234027)

Organism: Homo sapiens
Category: Metabolite Pathway / Metabolic

## Description
Cardiolipin (CL) is an important component of the inner mitochondrial membrane where it constitutes about 20% of the total lipid composition. It is essential for the optimal function of numerous enzymes that are involved in mitochondrial energy metabolism (Wikipedia). Cardiolipin biosynthesis occurs mainly in the mitochondria, but there also exists an alternative synthesis route for CDP-diacylglycerol that takes place in the endoplasmic reticulum. This second route may supplement this pathway. All membrane-localized enzymes are coloured dark green in the image. First, dihydroxyacetone phosphate (or glycerone phosphate) from glycolysis is used by the cytosolic enzyme glycerol-3-phosphate dehydrogenase [NAD(+)] to synthesize sn-glycerol 3-phosphate. Second, the mitochondrial outer membrane enzyme glycerol-3-phosphate acyltransferase esterifies an acyl-group to the sn-1 position of sn-glycerol 3-phosphate to form 1-acyl-sn-glycerol 3-phosphate (lysophosphatidic acid or LPA). Third, the enzyme 1-acyl-sn-glycerol-3-phosphate acyltransferase converts LPA into phosphatidic acid (PA or 1,2-diacyl-sn-glycerol 3-phosphate) by esterifying an acyl-group to the sn-2 position of the glycerol backbone. PA is then transferred to the inner mitochondrial membrane to continue cardiolipin synthesis. Fourth, magnesium-dependent phosphatidate cytidylyltransferase catalyzes the conversion of PA into CDP-diacylglycerol. Fifth, CDP-diacylglycerol--glycerol-3-phosphate 3-phosphatidyltransferase synthesizes phosphatidylglycerophosphate (PGP). Sixth, phosphatidylglycerophosphatase and protein-tyrosine phosphatase dephosphorylates PGP to form phosphatidylglycerol (PG). Last, cardiolipin synthase catalyzes the synthesis of cardiolipin by transferring a phosphatidyl group from a second CDP-diacylglycerol to PG. It requires a divalent metal cation cofactor.

## Reactions among these elements
1. Cytidine triphosphate + PA(22:5(7Z,10Z,13Z,16Z,19Z)/16:0) => Pyrophosphate + CDP-DG(22:5(7Z,10Z,13Z,16Z,19Z)/16:0); catalysed by Phosphatidate cytidylyltransferase 2 (CDS2)
2. Dihydroxyacetone phosphate + NADH => Glycerol 3-phosphate + NAD; catalysed by Glycerol-3-phosphate dehydrogenase [NAD(+)], cytoplasmic (GPD1)
3. CDP-DG(22:5(7Z,10Z,13Z,16Z,19Z)/16:0) + Glycerol 3-phosphate => PGP(22:5(7Z,10Z,13Z,16Z,19Z)/16:0) + Cytidine monophosphate; catalysed by CDP-diacylglycerol--glycerol-3-phosphate 3-phosphatidyltransferase, mitochondrial (PGS1)
4. Clupanodonoyl-CoA + Glycerol 3-phosphate => Coenzyme A + LysoPA(22:5(7Z,10Z,13Z,16Z,19Z)/0:0); catalysed by Glycerol-3-phosphate acyltransferase (GPAM)

## Proteins
Glycerol-3-phosphate dehydrogenase [NAD(+)], cytoplasmic (GPD1, P21695); 1-Acyl-sn-glycerol-3-phosphate acyltransferase epsilon (AGPAT5, Q9NUQ2); Phosphatidate cytidylyltransferase 2 (CDS2, O95674); CDP-diacylglycerol--glycerol-3-phosphate 3-phosphatidyltransferase, mitochondrial (PGS1, Q32NB8); Phosphatidylglycerophosphatase and protein-tyrosine phosphatase 1 (PTPMT1, Q8WUK0); Cardiolipin synthase (CRLS1, Q9UJA2); Glycerol-3-phosphate acyltransferase

## Genes in the diagram
GPAM

## Metabolites
CDP-DG(16:0/22:6(4Z,7Z,10Z,13Z,16Z,19Z)); CDP-DG(22:5(7Z,10Z,13Z,16Z,19Z)/16:0); Clupanodonoyl-CoA; Coenzyme A; Cytidine monophosphate; Cytidine triphosphate; Dihydroxyacetone phosphate; Glycerol 3-phosphate; Hydrogen Ion; LysoPA(22:5(7Z,10Z,13Z,16Z,19Z)/0:0); NAD; NADH; PA(22:5(7Z,10Z,13Z,16Z,19Z)/16:0); PG(16:0/16:0); PGP(22:5(7Z,10Z,13Z,16Z,19Z)/16:0); Phosphate; Pyrophosphate; Water

## References
PMID 16678169, PMID 21173190, PMID 22409430, PMID 16460752, PMID 24549054, PMID 7772607, PMID 14702039, PMID 17974005